Valine, leucine and isoleucine degradation in Capnocytophaga canimorsus Cc5
Subsystem of KBase model GCF_000220625.1, a genome-scale metabolic model of Capnocytophaga canimorsus Cc5. It holds 15 reactions and 6 genes.
The model file names no subsystems; reactions are grouped by the subsystem or pathway that their identifiers have in BiGG, VMH, KEGG or MetaCyc, so a group may be only a fragment of its pathway.

- Dihydrolipoamide + Isobutyryl-CoA <-> CoA + S-(2-Methylpropionyl)-dihydrolipoamide in the cytosol. 2-methylpropanoyl-CoA:enzyme N6-(dihydrolipoyl)lysine S-(2-methylpropanoyl)transferase (EC 2.3.1.168), encoded by CCAN_RS03400. KEGG R02662.
- Lipoamide + 2-Methyl-1-hydroxypropyl-TPP <-> TPP + S-(2-Methylpropionyl)-dihydrolipoamide in the cytosol. rxn07431 (EC 1.2.4.4), encoded by CCAN_RS02520. KEGG R07600.
- TPP + H+ + 3MOP -> CO2 + 2-Methyl-1-hydroxybutyl-TPP in the cytosol. rxn07434 (EC 1.2.4.4), encoded by CCAN_RS02520. KEGG R07603.
- Lipoamide + 2-Methyl-1-hydroxybutyl-TPP <-> TPP + S-(2-Methylbutanoyl)-dihydrolipoamide-E in the cytosol. rxn07435 (EC 1.2.4.4), encoded by CCAN_RS02520. KEGG R07604.
- Lipoamide + 3-Methyl-1-hydroxybutyl-TPP <-> TPP + S-(3-Methylbutanoyl)-dihydrolipoamide-E in the cytosol. rxn07433 (EC 1.2.4.4), encoded by CCAN_RS02520. KEGG R07602.
- TPP + H+ + 3-Methyl-2-oxobutanoate -> CO2 + 2-Methyl-1-hydroxypropyl-TPP in the cytosol. rxn07430 (EC 1.2.4.4), encoded by CCAN_RS02520. KEGG R07599.
- TPP + H+ + 4MOP -> CO2 + 3-Methyl-1-hydroxybutyl-TPP in the cytosol. rxn07432 (EC 1.2.4.4), encoded by CCAN_RS02520. KEGG R07601.
- Dihydrolipoamide + Isovaleryl-CoA <-> CoA + S-(3-Methylbutanoyl)-dihydrolipoamide-E in the cytosol. 3-methylbutanoyl-CoA:enzyme N6-(dihydrolipoyl)lysine S-(3-methylbutanoyl)transferase (EC 2.3.1.168), encoded by CCAN_RS03400. KEGG R04097.
- Dihydrolipoamide + 2-Methylbutyryl-CoA <-> CoA + S-(2-Methylbutanoyl)-dihydrolipoamide-E in the cytosol. (S)-2-methylbutanoyl-CoA:enzyme N6-(dihydrolipoyl)lysine S-(2-methylbutanoyl)transferase (EC 2.3.1.168), encoded by CCAN_RS03400. KEGG R03174.
- HMG-CoA <-> H2O + 3-Methylglutaconyl-CoA in the cytosol. (S)-3-Hydroxy-3-methylglutaryl-CoA hydro-lyase (trans-3-methylglutaconyl-CoA-forming) (EC 4.2.1.18), encoded by CCAN_RS05280. KEGG R02085.
- ATP + H2CO3 + Dimethylacryloyl-CoA <-> ADP + Phosphate + H+ + 3-Methylglutaconyl-CoA in the cytosol. 3-Methylcrotonoyl-CoA:carbon-dioxide ligase (ADP-forming) (EC 6.4.1.4), encoded by CCAN_RS08510. KEGG R04138.
- 2-Oxoglutarate + L-Isoleucine <-> L-Glutamate + 3MOP in the cytosol. L-Isoleucine:2-oxoglutarate aminotransferase (EC 2.6.1.42), encoded by CCAN_RS09425. KEGG R02199.
- 2-Oxoglutarate + L-Valine <-> L-Glutamate + 3-Methyl-2-oxobutanoate in the cytosol. L-Valine:2-oxoglutarate aminotransferase (EC 2.6.1.42, 2.6.1.6), encoded by CCAN_RS09425. KEGG R01214.
- 2-Oxoglutarate + L-Leucine <-> L-Glutamate + 4MOP in the cytosol. L-Leucine:2-oxoglutarate aminotransferase (EC 2.6.1.42, 2.6.1.6, 2.6.1.67), encoded by CCAN_RS09425. KEGG R01090.
- L-methylmalonyl-CoA <-> Succinyl-CoA in the cytosol. (R)-Methylmalonyl-CoA CoA-carbonylmutase (EC 5.4.99.2), encoded by CCAN_RS05165. KEGG R00833.